One subsystem of 39486.0 (lanl/friendlyNets), a genome-scale metabolic model of Dorea formicigenerans: 7 reactions and 9 genes.
The model file names no subsystems; reactions are grouped by the subsystem or pathway that their identifiers have in BiGG, VMH, KEGG or MetaCyc, so a group may be only a fragment of its pathway.

- ATP + Pyruvate + H2CO3 => ADP + Phosphate + Oxaloacetate + H+ in the cytosol. Pyruvate:carbon-dioxide ligase (ADP-forming) (EC 6.4.1.1), encoded by NQ560_RS03415.
- H2O + Acetyl-CoA + Oxaloacetate => CoA + H+ + Citrate in the cytosol. acetyl-CoA:oxaloacetate C-acetyltransferase (thioester-hydrolysing) (EC 2.3.3.1, 2.3.3.16, 2.3.3.3), encoded by NQ560_RS00480 or NQ560_RS04900.
- Citrate <=> H2O + cis-Aconitate in the cytosol. citrate hydro-lyase (cis-aconitate-forming) (EC 4.2.1.3, 4.2.1.4), encoded by NQ560_RS14625.
- Isocitrate <=> cis-Aconitate + H2O in the cytosol. isocitrate hydro-lyase (cis-aconitate-forming) (EC 4.2.1.3), encoded by NQ560_RS14625.
- L-Malate <=> H2O + Fumarate in the cytosol. (S)-malate hydro-lyase (fumarate-forming) (EC 4.2.1.2), encoded by NQ560_RS00040 or ttdB or ttdA or NQ560_RS00035.
- Isocitrate + NADP <=> NADPH + H+ + Oxalosuccinate in the cytosol. Isocitrate:NADP+ oxidoreductase (decarboxylating) (EC 1.1.1.42), encoded by NQ560_RS07980.
- Oxalosuccinate + H+ => 2-Oxoglutarate + CO2 in the cytosol. oxalosuccinate carboxy-lyase (2-oxoglutarate-forming) (EC 1.1.1.42, 4.1.1.-), encoded by NQ560_RS07980.

Subsystem: Citrate cycle (TCA cycle)